Path2Models BMID000000142449: Phenylalanine, tyrosine and tryptophan biosynthesis
Organism: Staphylococcus aureus subsp. aureus HO 5096 0412
29 reactions and 19 genes.
The model assigns no subsystems; reactions are grouped by the KEGG pathway of their KEGG reaction, so a group may be only a fragment of its pathway. Arrows are two-way because the pipeline did not curate directions.

1. L-serine hydro-lyase [adding 1-C-(indol-3-yl)glycerol 3-phosphate; L-tryptophan and glyceraldehyde-3-phosphate-forming], EC 4.2.1.20
   H2O + D-glyceraldehyde 3-phosphate + L-tryptophan zwitterion <=> L-serine + (1S,2R)-1-C-(indol-3-yl)glycerol 3-phosphate(2-)  (intracellular)
   Genes: SAEMRSA15_12200 or SAEMRSA15_12210

2. (1S,2R)-1-C-(indol-3-yl)glycerol 3-phosphate D-glyceraldehyde-3-phosphate-lyase, EC 4.1.2.8, 4.2.1.20
   indole + D-glyceraldehyde 3-phosphate <=> (1S,2R)-1-C-(indol-3-yl)glycerol 3-phosphate(2-)  (intracellular)
   Genes: SAEMRSA15_12210

3. 1-(2-Carboxyphenylamino)-1-deoxy-D-ribulose-5-phosphate carboxy-lyase(cyclizing), EC 4.1.1.48
   H(+) + 1-(2-carboxylatophenylamino)-1-deoxy-D-ribulose 5-phosphate(3-) <=> CO(2) + H2O + (1S,2R)-1-C-(indol-3-yl)glycerol 3-phosphate(2-)  (intracellular)
   Genes: SAEMRSA15_12180

4. prephenate hydro-lyase (decarboxylating; phenylpyruvate-forming), EC 1.3.1.12, 4.2.1.51, 4.2.1.91
   H(+) + prephenate <=> CO(2) + H2O + keto-phenylpyruvate  (intracellular)
   Genes: SAEMRSA15_18250

5. L-arogenate hydro-lyase (decarboxylating; L-phenylalanine-forming), EC 4.2.1.51, 4.2.1.91
   H(+) + L-arogenate(1-) <=> CO(2) + H2O + L-phenylalanine  (intracellular)
   Genes: SAEMRSA15_18250

6. Prephenate:NAD+ oxidoreductase(decarboxylating), EC 1.3.1.12, 1.3.1.43, 1.3.1.52
   prephenate + NAD(+) <=> NADH(2-) + CO(2) + 3-(4-hydroxyphenyl)pyruvate  (intracellular)
   Genes: SAEMRSA15_12130

7. L-tyrosine:2-oxoglutarate aminotransferase, EC 2.6.1.1, 2.6.1.5, 2.6.1.57, 2.6.1.9
   2-oxoglutarate + L-tyrosine zwitterion <=> 3-(4-hydroxyphenyl)pyruvate + L-glutamate  (intracellular)
   Genes: SAEMRSA15_06500 or SAEMRSA15_25830

8. Prephenate:NADP+ oxidoreductase(decarboxylating), EC 1.3.1.13, 1.3.1.43
   CO(2) + 3-(4-hydroxyphenyl)pyruvate + NADPH <=> NADP(+) + prephenate  (intracellular)
   Genes: SAEMRSA15_12130

9. Shikimate:NADP+ 3-oxidoreductase, EC 1.1.1.25, 1.1.1.282
   H(+) + NADPH + 3-Dehydroshikimate <=> NADP(+) + shikimate  (intracellular)
   Genes: SAEMRSA15_15150

10. ATP:shikimate 3-phosphotransferase, EC 2.7.1.71
   H(+) + 3-phosphoshikimate + ADP <=> ATP + shikimate  (intracellular)
   Genes: SAEMRSA15_14580

11. Shikimate:pyrroloquinoline-quinone 3-oxidoreductase, EC 1.1.5.8, 1.1.99.25
   3-Dehydroshikimate + pyrroloquinoline quinol(3-) <=> pyrroloquinoline quinone + shikimate  (intracellular)
   Genes: SAEMRSA15_15150

12. shikimate:NAD+ 3-oxidoreductase, EC 1.1.1.-, 1.1.1.25, 1.1.1.282
   H(+) + NADH(2-) + 3-Dehydroshikimate <=> shikimate + NAD(+)  (intracellular)
   Genes: SAEMRSA15_15150

13. L-phenylalanine:NAD+ oxidoreductase (deaminating), EC 1.4.1.20, 1.4.1.9
   H2O + NAD(+) + L-phenylalanine <=> H(+) + NADH(2-) + NH4(+) + keto-phenylpyruvate  (intracellular)
   Genes: SAEMRSA15_06500 or SAEMRSA15_25830

14. chorismate pyruvate-lyase (amino-accepting; anthranilate-forming), EC 4.1.3.27
   H(+) + anthranilate + H2O + pyruvate <=> NH4(+) + chorismate(2-)  (intracellular)
   Genes: SAEMRSA15_12150 or SAEMRSA15_12160

15. 5-O-(1-Carboxyvinyl)-3-phosphoshikimate phosphate-lyase (chorismate-forming), EC 4.2.3.5
   chorismate(2-) + phosphate <=> 5-O-(1-carboxylatovinyl)-3-phosphonatoshikimate  (intracellular)
   Genes: SAEMRSA15_13270

16. Phosphoenolpyruvate:3-phosphoshikimate 5-O-(1-carboxyvinyl)-transferase, EC 2.5.1.19
   3-phosphoshikimate + phosphoenolpyruvate <=> 5-O-(1-carboxylatovinyl)-3-phosphonatoshikimate + phosphate  (intracellular)
   Genes: SAEMRSA15_13250

17. Chorismate pyruvate-lyase (amino-accepting), EC 4.1.3.27
   H(+) + anthranilate + pyruvate + L-glutamate <=> chorismate(2-) + L-glutamine zwitterion  (intracellular)
   Genes: SAEMRSA15_12150 or SAEMRSA15_12160

18. Chorismate pyruvatemutase, EC 5.4.99.5
   chorismate(2-) <=> prephenate  (intracellular)
   Genes: SAEMRSA15_15600 or SAEMRSA15_16450

19. L-Phenylalanine:oxygen oxidoreductase (deaminating), EC 1.4.3.2
   H2O + dioxygen + L-phenylalanine <=> NH4(+) + keto-phenylpyruvate + hydrogen peroxide  (intracellular)
   Genes: SAEMRSA15_06500 or SAEMRSA15_25830

20. L-Tyrosine:oxygen oxidoreductase (deaminating), EC 1.4.3.2
   H(+) + H2O + dioxygen + L-tyrosine zwitterion <=> H(+) + NH4(+) + 3-(4-hydroxyphenyl)pyruvate + hydrogen peroxide  (intracellular)
   Genes: SAEMRSA15_06500 or SAEMRSA15_25830

21. L-tyrosine:pyruvate aminotransferase, EC 2.6.1.58
   pyruvate + L-tyrosine zwitterion <=> 3-(4-hydroxyphenyl)pyruvate + L-alanine zwitterion  (intracellular)
   Genes: SAEMRSA15_06500 or SAEMRSA15_25830

22. L-phenylalanine:pyruvate aminotransferase, EC 2.6.1.58
   pyruvate + L-phenylalanine <=> keto-phenylpyruvate + L-alanine zwitterion  (intracellular)
   Genes: SAEMRSA15_06500 or SAEMRSA15_25830

23. L-Phenylalanine:2-oxoglutarate aminotransferase, EC 2.6.1.1, 2.6.1.24, 2.6.1.42, 2.6.1.5, 2.6.1.57, 2.6.1.58, 2.6.1.60, 2.6.1.7, 2.6.1.9
   2-oxoglutarate + L-phenylalanine <=> keto-phenylpyruvate + L-glutamate  (intracellular)
   Genes: SAEMRSA15_06500 or SAEMRSA15_25830

24. L-serine hydro-lyase (adding indole; L-tryptophan-forming), EC 4.2.1.122, 4.2.1.20
   H2O + L-tryptophan zwitterion <=> indole + L-serine  (intracellular)
   Genes: SAEMRSA15_12200 or SAEMRSA15_12210

25. Phosphoenolpyruvate:D-erythrose-4-phosphate C-(1-carboxyvinyl)transferase (phosphate hydrolysing, 2-carboxy-2-oxoethyl-forming), EC 2.5.1.54, 4.1.2.15
   H2O + D-erythrose 4-phosphate(2-) + phosphoenolpyruvate <=> 7-phospho-2-dehydro-3-deoxy-D-arabino-heptonate + phosphate  (intracellular)
   Genes: SAEMRSA15_16450

26. 2-Dehydro-3-deoxy-D-arabino-heptonate 7-phosphate phosphate-lyase (cyclyzing), EC 4.2.3.4, 4.6.1.3
   (-)-3-dehydroquinate + phosphate <=> 7-phospho-2-dehydro-3-deoxy-D-arabino-heptonate  (intracellular)
   Genes: SAEMRSA15_13260

27. N-(5-Phospho-D-ribosyl)anthranilate:pyrophosphate phosphoribosyl-transferase, EC 2.4.2.18
   anthranilate + 5-phosphoribosyl diphosphate <=> diphosphate(3-) + N-(5-phosphonato-beta-D-ribosyl)anthranilate  (intracellular)
   Genes: SAEMRSA15_12170

28. N-(5-Phospho-beta-D-ribosyl)anthranilate ketol-isomerase, EC 5.3.1.24
   N-(5-phosphonato-beta-D-ribosyl)anthranilate <=> 1-(2-carboxylatophenylamino)-1-deoxy-D-ribulose 5-phosphate(3-)  (intracellular)
   Genes: SAEMRSA15_12190

29. 3-Dehydroquinate hydro-lyase, EC 4.2.1.10
   H2O + 3-Dehydroshikimate <=> (-)-3-dehydroquinate  (intracellular)
   Genes: SAEMRSA15_07310

Genes: SAEMRSA15_12200, SAEMRSA15_12210, SAEMRSA15_06500, SAEMRSA15_25830, SAEMRSA15_16450, SAEMRSA15_13270, SAEMRSA15_12180, SAEMRSA15_12190, SAEMRSA15_12170, SAEMRSA15_12150, SAEMRSA15_12160, SAEMRSA15_15600, SAEMRSA15_18250, SAEMRSA15_12130, SAEMRSA15_13250, SAEMRSA15_14580, SAEMRSA15_15150, SAEMRSA15_07310, SAEMRSA15_13260